Pathway: Fatty acid metabolism - Streptococcus suis D9 (serotype 7)
KEGG pathway ssq01212
Organism: Streptococcus suis D9 (serotype 7) (Prokaryotes > Bacteria > Bacilli > Streptococcus)
Genes are placed on KEGG's reference pathway by orthology. The organism may not use every step.
Class: Pathway map

Fatty acid biosynthesis, elongation (module M00083, complete in this genome)
1. Acetyl-[acyl-carrier protein] + Malonyl-[acyl-carrier protein] => Acetoacetyl-[acp]. Acetyl-[acyl-carrier protein] + Malonyl-[acyl-carrier protein] <=> Acetoacetyl-[acp] + CO2 + Acyl-carrier protein (R04355, EC 2.3.1.179). Catalysed by 3-oxoacyl-[acyl-carrier-protein] synthase II: fabF (SSUD9_1808).
2. Acetoacetyl-[acp] => (3R)-3-Hydroxybutanoyl-[acyl-carrier protein]. (3R)-3-Hydroxybutanoyl-[acyl-carrier protein] + NADP+ <=> Acetoacetyl-[acp] + NADPH + H+ (R04533, EC 1.1.1.100). Catalysed by 3-oxoacyl-[acyl-carrier protein] reductase: SSUD9_1582, fabG (SSUD9_1809).
3. (3R)-3-Hydroxybutanoyl-[acyl-carrier protein] => But-2-enoyl-[acyl-carrier protein]. (3R)-3-Hydroxybutanoyl-[acyl-carrier protein] <=> But-2-enoyl-[acyl-carrier protein] + H2O (R04428, EC 4.2.1.59). Catalysed by 3-hydroxyacyl-[acyl-carrier-protein] dehydratase: SSUD9_1806.
4. But-2-enoyl-[acyl-carrier protein] => Butyryl-[acp]. Butyryl-[acp] + NAD+ <=> But-2-enoyl-[acyl-carrier protein] + NADH + H+ (R04429, EC 1.3.1.9). Catalysed by enoyl-[acyl-carrier protein] reductase II: SSUD9_1811.
5. Butyryl-[acp] + Malonyl-[acyl-carrier protein] => 3-Oxohexanoyl-[acp]. Butyryl-[acp] + Malonyl-[acyl-carrier protein] <=> 3-Oxohexanoyl-[acp] + CO2 + Acyl-carrier protein (R04952, EC 2.3.1.179). Catalysed by 3-oxoacyl-[acyl-carrier-protein] synthase II: fabF.
6. 3-Oxohexanoyl-[acp] => (3R)-3-Hydroxyhexanoyl-[acyl-carrier protein]. (3R)-3-Hydroxyhexanoyl-[acyl-carrier protein] + NADP+ <=> 3-Oxohexanoyl-[acp] + NADPH + H+ (R04953, EC 1.1.1.100). Catalysed by 3-oxoacyl-[acyl-carrier protein] reductase: SSUD9_1582, fabG.
7. (3R)-3-Hydroxyhexanoyl-[acyl-carrier protein] => trans-Hex-2-enoyl-[acp]. (3R)-3-Hydroxyhexanoyl-[acyl-carrier protein] <=> trans-Hex-2-enoyl-[acp] + H2O (R04954, EC 4.2.1.59). Catalysed by 3-hydroxyacyl-[acyl-carrier-protein] dehydratase: SSUD9_1806.
8. trans-Hex-2-enoyl-[acp] => Hexanoyl-[acp]. Hexanoyl-[acp] + NAD+ <=> trans-Hex-2-enoyl-[acp] + NADH + H+ (R04955, EC 1.3.1.9). Catalysed by enoyl-[acyl-carrier protein] reductase II: SSUD9_1811.
9. Hexanoyl-[acp] + Malonyl-[acyl-carrier protein] => 3-Oxooctanoyl-[acp]. Hexanoyl-[acp] + Malonyl-[acyl-carrier protein] <=> 3-Oxooctanoyl-[acp] + CO2 + Acyl-carrier protein (R04957, EC 2.3.1.179). Catalysed by 3-oxoacyl-[acyl-carrier-protein] synthase II: fabF.
10. 3-Oxooctanoyl-[acp] => (3R)-3-Hydroxyoctanoyl-[acyl-carrier protein]. (3R)-3-Hydroxyoctanoyl-[acyl-carrier protein] + NADP+ <=> 3-Oxooctanoyl-[acp] + NADPH + H+ (R04536, EC 1.1.1.100). Catalysed by 3-oxoacyl-[acyl-carrier protein] reductase: SSUD9_1582, fabG.
11. (3R)-3-Hydroxyoctanoyl-[acyl-carrier protein] => trans-Oct-2-enoyl-[acp]. (3R)-3-Hydroxyoctanoyl-[acyl-carrier protein] <=> trans-Oct-2-enoyl-[acp] + H2O (R04537, EC 4.2.1.59). Catalysed by 3-hydroxyacyl-[acyl-carrier-protein] dehydratase: SSUD9_1806.
12. trans-Oct-2-enoyl-[acp] => Octanoyl-[acp]. Octanoyl-[acp] + NAD+ <=> trans-Oct-2-enoyl-[acp] + NADH + H+ (R04958, EC 1.3.1.9). Catalysed by enoyl-[acyl-carrier protein] reductase II: SSUD9_1811.
13. Octanoyl-[acp] + Malonyl-[acyl-carrier protein] => 3-Oxodecanoyl-[acp]. Octanoyl-[acp] + Malonyl-[acyl-carrier protein] <=> 3-Oxodecanoyl-[acp] + CO2 + Acyl-carrier protein (R04960, EC 2.3.1.179). Catalysed by 3-oxoacyl-[acyl-carrier-protein] synthase II: fabF.
14. 3-Oxodecanoyl-[acp] => (3R)-3-Hydroxydecanoyl-[acyl-carrier protein]. (3R)-3-Hydroxydecanoyl-[acyl-carrier protein] + NADP+ <=> 3-Oxodecanoyl-[acp] + NADPH (R04534, EC 1.1.1.100). Catalysed by 3-oxoacyl-[acyl-carrier protein] reductase: SSUD9_1582, fabG.
15. (3R)-3-Hydroxydecanoyl-[acyl-carrier protein] => trans-Dec-2-enoyl-[acp]. (3R)-3-Hydroxydecanoyl-[acyl-carrier protein] <=> trans-Dec-2-enoyl-[acp] + H2O (R04535, EC 4.2.1.59). Catalysed by 3-hydroxyacyl-[acyl-carrier-protein] dehydratase: SSUD9_1806.
16. trans-Dec-2-enoyl-[acp] => Decanoyl-[acp]. Decanoyl-[acp] + NAD+ <=> trans-Dec-2-enoyl-[acp] + NADH + H+ (R04961, EC 1.3.1.9). Catalysed by enoyl-[acyl-carrier protein] reductase II: SSUD9_1811.
17. Decanoyl-[acp] + Malonyl-[acyl-carrier protein] => 3-Oxododecanoyl-[acp]. Decanoyl-[acp] + Malonyl-[acyl-carrier protein] <=> 3-Oxododecanoyl-[acp] + CO2 + Acyl-carrier protein (R04963, EC 2.3.1.179). Catalysed by 3-oxoacyl-[acyl-carrier-protein] synthase II: fabF.
18. 3-Oxododecanoyl-[acp] => (3R)-3-Hydroxydodecanoyl-[acyl-carrier protein]. (3R)-3-Hydroxydodecanoyl-[acyl-carrier protein] + NADP+ <=> 3-Oxododecanoyl-[acp] + NADPH + H+ (R04964, EC 1.1.1.100). Catalysed by 3-oxoacyl-[acyl-carrier protein] reductase: SSUD9_1582, fabG.
19. (3R)-3-Hydroxydodecanoyl-[acyl-carrier protein] => trans-Dodec-2-enoyl-[acp]. (3R)-3-Hydroxydodecanoyl-[acyl-carrier protein] <=> trans-Dodec-2-enoyl-[acp] + H2O (R04965, EC 4.2.1.59). Catalysed by 3-hydroxyacyl-[acyl-carrier-protein] dehydratase: SSUD9_1806.
20. trans-Dodec-2-enoyl-[acp] => Dodecanoyl-[acyl-carrier protein]. Dodecanoyl-[acyl-carrier protein] + NAD+ <=> trans-Dodec-2-enoyl-[acp] + NADH + H+ (R04724, EC 1.3.1.9). Catalysed by enoyl-[acyl-carrier protein] reductase II: SSUD9_1811.
21. Dodecanoyl-[acyl-carrier protein] + Malonyl-[acyl-carrier protein] => 3-Oxotetradecanoyl-[acp]. Dodecanoyl-[acyl-carrier protein] + Malonyl-[acyl-carrier protein] <=> 3-Oxotetradecanoyl-[acp] + CO2 + Acyl-carrier protein (R04726, EC 2.3.1.179). Catalysed by 3-oxoacyl-[acyl-carrier-protein] synthase II: fabF.
22. 3-Oxotetradecanoyl-[acp] => (3R)-3-Hydroxytetradecanoyl-[acyl-carrier protein]. (3R)-3-Hydroxytetradecanoyl-[acyl-carrier protein] + NADP+ <=> 3-Oxotetradecanoyl-[acp] + NADPH + H+ (R04566, EC 1.1.1.100). Catalysed by 3-oxoacyl-[acyl-carrier protein] reductase: SSUD9_1582, fabG.
23. (3R)-3-Hydroxytetradecanoyl-[acyl-carrier protein] => trans-Tetradec-2-enoyl-[acp]. (3R)-3-Hydroxytetradecanoyl-[acyl-carrier protein] <=> trans-Tetradec-2-enoyl-[acp] + H2O (R04568, EC 4.2.1.59). Catalysed by 3-hydroxyacyl-[acyl-carrier-protein] dehydratase: SSUD9_1806.
24. trans-Tetradec-2-enoyl-[acp] => Tetradecanoyl-[acp]. Tetradecanoyl-[acp] + NAD+ <=> trans-Tetradec-2-enoyl-[acp] + NADH + H+ (R04966, EC 1.3.1.9). Catalysed by enoyl-[acyl-carrier protein] reductase II: SSUD9_1811.
25. Tetradecanoyl-[acp] + Malonyl-[acyl-carrier protein] => 3-Oxohexadecanoyl-[acp]. Tetradecanoyl-[acp] + Malonyl-[acyl-carrier protein] <=> 3-Oxohexadecanoyl-[acp] + CO2 + Acyl-carrier protein (R04968, EC 2.3.1.179). Catalysed by 3-oxoacyl-[acyl-carrier-protein] synthase II: fabF.
26. 3-Oxohexadecanoyl-[acp] => (3R)-3-Hydroxypalmitoyl-[acyl-carrier protein]. (3R)-3-Hydroxypalmitoyl-[acyl-carrier protein] + NADP+ <=> 3-Oxohexadecanoyl-[acp] + NADPH + H+ (R04543, EC 1.1.1.100). Catalysed by 3-oxoacyl-[acyl-carrier protein] reductase: SSUD9_1582, fabG.
27. (3R)-3-Hydroxypalmitoyl-[acyl-carrier protein] => trans-Hexadec-2-enoyl-[acp]. (3R)-3-Hydroxypalmitoyl-[acyl-carrier protein] <=> trans-Hexadec-2-enoyl-[acp] + H2O (R04544, EC 4.2.1.59). Catalysed by 3-hydroxyacyl-[acyl-carrier-protein] dehydratase: SSUD9_1806.
28. trans-Hexadec-2-enoyl-[acp] => Hexadecanoyl-[acp]. Hexadecanoyl-[acp] + NAD+ <=> trans-Hexadec-2-enoyl-[acp] + NADH + H+ (R04969, EC 1.3.1.9). Catalysed by enoyl-[acyl-carrier protein] reductase II: SSUD9_1811.

Fatty acid biosynthesis, initiation (module M00082, complete in this genome)
1. Acetyl-CoA => Malonyl-CoA. ATP + Acetyl-CoA + HCO3- <=> ADP + Orthophosphate + Malonyl-CoA (R00742, EC 6.4.1.2). Catalysed by acetyl-CoA carboxylase, biotin carboxylase subunit: accC (SSUD9_1805); acetyl-CoA carboxylase carboxyl transferase subunit alpha: accA (SSUD9_1803); acetyl-CoA carboxylase carboxyl transferase subunit beta: accD (SSUD9_1804); acetyl-CoA carboxylase biotin carboxyl carrier protein: fabE (SSUD9_1807).
2. Malonyl-CoA => Malonyl-[acyl-carrier protein]. Malonyl-CoA + Acyl-carrier protein <=> CoA + Malonyl-[acyl-carrier protein] (R01626, EC 2.3.1.39). Catalysed by [acyl-carrier-protein] S-malonyltransferase: fabD (SSUD9_1810).
3. From the substrate of step 1: Acetyl-CoA => Acetyl-[acyl-carrier protein]. Reaction R01624. No gene is listed for this step.
4. Acetyl-[acyl-carrier protein] + Malonyl-[acyl-carrier protein] => Acetoacetyl-[acp]. Reaction R04355 (fabF), as in step 1 of module M00083.
* Alternative to steps 3-4: Acetyl-CoA + Malonyl-[acyl-carrier protein] => Acetoacetyl-[acp]. Acetyl-CoA + Malonyl-[acyl-carrier protein] <=> Acetoacetyl-[acp] + CoA + CO2 (R10707, EC 2.3.1.180). Catalysed by 3-oxoacyl-[acyl-carrier-protein] synthase III: fabH (SSUD9_1813).

Further reactions
* 3-Oxohexanoyl-CoA <=> Butanoyl-CoA + Acetyl-CoA. Acetyl-CoA + Butanoyl-CoA <=> CoA + 3-Oxohexanoyl-CoA (R01177, EC 2.3.1.9). Catalysed by acetyl-CoA C-acetyltransferase: atoB (SSUD9_1649).
* Acetoacetyl-CoA <=> Acetyl-CoA. 2 Acetyl-CoA <=> CoA + Acetoacetyl-CoA (R00238, EC 2.3.1.9). Catalysed by acetyl-CoA C-acetyltransferase: atoB.
* Hexadecanoyl-[acp] => 3-Oxostearoyl-[acp]. Hexadecanoyl-[acp] + Malonyl-[acyl-carrier protein] <=> 3-Oxostearoyl-[acp] + Acyl-carrier protein + CO2 (R07762, EC 2.3.1.179). Catalysed by 3-oxoacyl-[acyl-carrier-protein] synthase II: fabF.
* 3-Oxostearoyl-[acp] => (3R)-3-Hydroxyoctadecanoyl-[acyl-carrier protein]. 3-Oxostearoyl-[acp] + NADPH + H+ <=> (3R)-3-Hydroxyoctadecanoyl-[acyl-carrier protein] + NADP+ (R07763, EC 1.1.1.100). Catalysed by 3-oxoacyl-[acyl-carrier protein] reductase: SSUD9_1582, fabG.
* (3R)-3-Hydroxyoctadecanoyl-[acyl-carrier protein] => (2E)-Octadecenoyl-[acp]. (3R)-3-Hydroxyoctadecanoyl-[acyl-carrier protein] <=> (2E)-Octadecenoyl-[acp] + H2O (R07764, EC 2.3.1.-, 4.2.1.-). Catalysed by 3-hydroxyacyl-[acyl-carrier-protein] dehydratase: SSUD9_1806.
* (2E)-Octadecenoyl-[acp] => Octadecanoyl-[acyl-carrier protein]. (2E)-Octadecenoyl-[acp] + NADH + H+ <=> Octadecanoyl-[acyl-carrier protein] + NAD+ (R07765, EC 1.3.1.9). Catalysed by enoyl-[acyl-carrier protein] reductase II: SSUD9_1811.

Modules complete in this genome
* Fatty acid biosynthesis, initiation (M00082)
* Fatty acid biosynthesis, elongation (M00083)
